L-homoserine biosynthesis in an organism or community that the file does not name
Subsystem of filtered-Reactions.tbl (DriesClose/Validation-PaRMMoSaHN), a genome-scale metabolic model of an organism or community that the file does not name. It holds 4 reactions and 3 genes.

reaction | equation | compartment | EC | gene rule | PMID
ATP:L-aspartate 4-phosphotransferase | ATP + L-Aspartate <-> ADP + 4-Phospho-L-aspartate | cytosol | 2.7.2.4 | MAHDIM_04450 | -
L-Aspartate-4-semialdehyde:NADP+ oxidoreductase (phosphorylating) | Phosphate + NADP + L-Aspartate4-semialdehyde <-> H+ + NADPH + 4-Phospho-L-aspartate | cytosol | 1.2.1.11 | MAHDIM_09135 | -
L-Homoserine:NAD+ oxidoreductase | H+ + NADH + L-Aspartate4-semialdehyde -> NAD + L-Homoserine | cytosol | 1.1.1.3 | MAHDIM_06600 | -
L-Homoserine:NADP+ oxidoreductase | H+ + NADPH + L-Aspartate4-semialdehyde -> NADP + L-Homoserine | cytosol | 1.1.1.3 | MAHDIM_06600 | -